Pathway: Sulfur relay system - Nocardioides sp. Arc9.136
KEGG pathway nocr04122
Organism: Nocardioides sp. Arc9.136 (Prokaryotes > Bacteria > Actinomycetota > Nocardioides)
The steps and any description are KEGG's general ones. This genome's genes are matched to them by orthology.
Only part of this genome's gene assignments is listed here.
Class: Genetic Information Processing > Folding, sorting and degradation

Ubiquitin and ubiquitin-like proteins (Ubls) are signalling messengers that control many cellular functions, such as cell proliferation, apoptosis, and DNA repair. It is suggested that Ub-protein modification evolved from prokaryotic sulfurtransfer systems. Molybdenum cofactor (Moco) and thiamin are sulfur-containing cofactors whose biosynthesis includes a key sulfur transfer step that uses unique sulfur carrier proteins, MoaD and ThiS. Ubiquitin, MoaD, and ThiS are all structurally related proteins whose C-termini are activated through adenylation by homologous E1-like enzymes. s2T biosynthesis may share similar chemistry with Moco and thiamin synthesis. In Saccharomyces cerevisiae, Urm1 and Uba4 function as part of a ubl protein conjugation system, though they have sequence homology to bacterial sulfur-transfer enzymes and the ability to function in sulfur transfer.

## Interactions and regulation (reference wiring, genes placed by orthology)
Key: -> activation, -| inhibition, => induced expression, =| repressed expression, --- binding, -+- dissociation, ..> indirect effect, -/- lost interaction, ... state change.
OSR43_05935 [moaD] --- moeZ

## Genes
mnmA (OSR43_06675): tRNA-uridine 2-sulfurtransferase [K00566; EC 2.8.1.13]
OSR43_05935: MoaD/ThiS family protein [K03636]
moaC (OSR43_03640): cyclic pyranopterin monophosphate synthase [K03637; EC 4.6.1.17]
moaA (OSR43_10020): GTP 3',8-cyclase [K03639; EC 4.1.99.22]
OSR43_05930: M67 family metallopeptidase [K21140; EC 3.13.1.6]
moeZ (OSR43_15885): sulfur-carrier protein adenylyltransferase/sulfurtransferase [K21147; EC 2.7.7.80, 2.7.7.-, 2.8.1.11, 2.8.1.-]
